One subsystem of modelJoint_HS_ALL_c400 (opencobra/cobratoolbox), a genome-scale metabolic model of Bacteroides thetaiotaomicron VPI-5482: 12 reactions and 28 genes.

reaction | equation | compartment | EC | gene rule | PMID
GALK | HSatp + HSgal → HSh + HSadp + HSgal1p | cytosol | - | (2584.1) or (2585.2) or (2585.1) | -
GALT | HSh + HSutp + HSgal1p ⇌ HSudpgal + HSppi | cytosol | - | (2592.1) or (2592.3) or (2592.2) | -
GALU | HSh + HSg1p + HSutp ⇌ HSppi + HSudpg | cytosol | - | (7360.1) or (7359.1) or (7360.2) | -
UDPG4E | HSudpg ⇌ HSudpgal | cytosol | - | (2582.1) or (2582.2) | -
UGLT | HSgal1p + HSudpg ⇌ HSudpgal + HSg1p | cytosol | - | (2592.1) or (2592.3) or (2592.2) | -
GALOR | HSh + HSnadph + HSgal ⇌ HSnadp + HSgalt | cytosol | - | (231.1) or (10327.2) or (10327.1) | -
KHK3 | HSatp + HStagat-D → HSh + HSadp + HStag1p-D | cytosol | - | (3795.1) or (3795.2) | -
FBA5 | HStag1p-D ⇌ HSdhap + HSglyald | cytosol | - | 229.1 | -
LACZe | HSh2o + HSlcts → HSglc-D + HSgal | extracellular space | - | 3938.1 | -
LACZly | HSh2o + HSlcts → HSgal + HSglc-D | compartment l | - | (5476.1) and (2720.1) and (2588.1) and (4758.1) or (5476.1) and (2720.1) | -
SUCRe | HSh2o + HSsucr → HSglc-D + HSfru | extracellular space | - | (6476.1) or (8972.1) | -
UGALGTg | HSudpgal + HSglc-D → HSh + HSudp + HSlcts | Golgi apparatus | - | (3906.1) and (2683.1) or (8704.2) or (8704.1) | -

Subsystem: Galactose metabolism